Path2Models BMID000000142381: Peptidoglycan biosynthesis
Organism: Rhizobium tropici CIAT 899
14 reactions and 14 genes.
The model assigns no subsystems; reactions are grouped by the KEGG pathway of their KEGG reaction, so a group may be only a fragment of its pathway. Arrows are two-way because the pipeline did not curate directions.

- H(+) + UDP-N-acetylmuramoyl-L-alanyl-D-glutamyl-6-carboxy-L-lysyl-D-alanyl-D-alanine + ADP + phosphate <-> UDP-N-acetylmuramoyl-L-alanyl-D-gamma-glutamyl-meso-2,6-diaminoheptanedioate(4-) + ATP + D-alanyl-D-alanine in the intracellular. UDP-N-acetylmuramoyl-L-alanyl-D-glutamyl-meso-2,6-diaminoheptanedioate:D-alanyl-D-alanine ligase(ADP-forming) (EC 6.3.2.10, 6.3.2.15), encoded by RTCIAT899_CH11380. KEGG R04617.
- H(+) + D-alanyl-D-alanine + ADP + phosphate <-> 2 D-alanine zwitterion + ATP in the intracellular. D-alanine:D-alanine ligase (ADP-forming) (EC 6.3.2.4), encoded by RTCIAT899_CH11335 or RTCIAT899_CH15900. KEGG R01150.
- H(+) + ADP + UDP-N-acetyl-alpha-D-muramoyl-L-alanyl-gamma-D-glutamyl-L-lysyl-D-alanyl-D-alanine + phosphate <-> ATP + D-alanyl-D-alanine + UDP-N-acetylmuramoyl-L-alanyl-D-gamma-glutamyl-L-lysine(3-) in the intracellular. UDP-N-acetylmuramoyl-L-alanyl-D-glutamyl-L-lysine:alanyl-D-alanine ligase (ADP-forming) (EC 6.3.2.10), encoded by RTCIAT899_CH11380. KEGG R04573.
- H(+) + UDP-N-acetylmuramoyl-L-alanyl-D-gamma-glutamyl-meso-2,6-diaminoheptanedioate(4-) + ADP + phosphate <-> ATP + meso-2,6-diaminopimelic acid dizwitterion + UDP-N-acetylmuramoyl-L-alanyl-D-glutamate(4-) in the intracellular. UDP-N-acetylmuramoyl-L-alanyl-D-glutamate:(L)-meso-2,6-diaminoheptanedioate gamma-ligase (ADP-forming) (EC 6.3.2.13), encoded by RTCIAT899_CH11385. KEGG R02788.
- H(+) + ADP + phosphate + UDP-N-acetylmuramoyl-L-alanyl-D-glutamate(4-) <-> UDP-N-acetylmuramoyl-L-alaninate(3-) + ATP + D-glutamate in the intracellular. UDP-N-acetylmuramoyl-L-alanine:D-glutamate ligase(ADP-forming) (EC 6.3.2.9), encoded by RTCIAT899_CH11370. KEGG R02783.
- H(+) + UDP-N-acetylmuramoyl-L-alaninate(3-) + ADP + phosphate <-> ATP + L-alanine zwitterion + UDP-N-acetyl-alpha-D-muramate in the intracellular. UDP-N-acetylmuramate:L-alanine ligase (ADP-forming) (EC 6.3.2.8), encoded by RTCIAT899_CH11355. KEGG R03193.
- H(+) + NADH(2-) + UDP-N-acetyl-3-O-(1-carboxylatovinyl)-alpha-D-glucosamine <-> UDP-N-acetyl-alpha-D-muramate + NAD(+) in the intracellular. UDP-N-acetylmuramate:NADP+ oxidoreductase (EC 1.1.1.158), encoded by RTCIAT899_CH11350. KEGG R03191.
- H(+) + UDP-N-acetyl-3-O-(1-carboxylatovinyl)-alpha-D-glucosamine + NADPH <-> NADP(+) + UDP-N-acetyl-alpha-D-muramate in the intracellular. UDP-N-acetylmuramate:NADP+ oxidoreductase (EC 1.1.1.158), encoded by RTCIAT899_CH11350. KEGG R03192.
- H2O + Undecaprenyl diphosphate <-> H(+) + ditrans,octacis-undecaprenyl phosphate + phosphate in the intracellular. undecaprenyl-diphosphate phosphohydrolase (EC 3.6.1.27), encoded by RTCIAT899_CH01930 or RTCIAT899_PC04860. KEGG R05627.
- undecaprenyldiphosphonato-N-acetylmuramoyl-L-alanyl-D-gamma-glutamyl-L-lysyl-D-alanyl-D-alanine + UMP(2-) <-> UDP-N-acetyl-alpha-D-muramoyl-L-alanyl-gamma-D-glutamyl-L-lysyl-D-alanyl-D-alanine + ditrans,octacis-undecaprenyl phosphate in the intracellular. UDPMurAc(oyl-L-Ala-D-gamma-Glu-L-Lys-D-Ala-D-Ala):undecaprenyl-phosphate phospho-N-acetylmuramoyl-pentapeptide-transferase (EC 2.7.8.13), encoded by RTCIAT899_CH11375. KEGG R05629.
- UDP-N-acetylmuramoyl-L-alanyl-D-glutamyl-6-carboxy-L-lysyl-D-alanyl-D-alanine + ditrans,octacis-undecaprenyl phosphate <-> N-acetylmuramoyl-L-alanyl-D-glutamyl-meso-2,6-diaminopimelyl-D-alanyl-D-alanine-diphosphoundecaprenol + UMP(2-) in the intracellular. UDP-N-acetylmuramoyl-L-alanyl-gamma-D-glutamyl-meso-2,6-diaminopimeloyl-D-alanyl-D-alanine:undecaprenyl-phosphate phospho-N-acetylmuramoyl-pentapeptide-transferase (EC 2.7.8.13), encoded by RTCIAT899_CH11375. KEGG R05630.
- H(+) + N-acetylmuramoyl-L-alanyl-D-glutamyl-meso-2,6-diaminopimelyl-D-alanyl-D-alanine-diphosphoundecaprenyl-N-acetylglucosamine + UDP <-> N-acetylmuramoyl-L-alanyl-D-glutamyl-meso-2,6-diaminopimelyl-D-alanyl-D-alanine-diphosphoundecaprenol + UDP-N-acetyl-alpha-D-glucosamine(2-) in the intracellular. UDP-N-acetyl-D-glucosamine:undecaprenyl-diphospho-N-acetylmuramoyl-L-alanyl-gamma-D-glutamyl-meso-2,6-diaminopimeloyl-D-alanyl-D-alanine 4-beta-N-acetylglucosaminlytransferase (EC 2.4.1.227), encoded by RTCIAT899_CH11360. KEGG R05032, R06174.
- UDP-N-acetyl-alpha-D-glucosamine(2-) + phosphoenolpyruvate <-> UDP-N-acetyl-3-O-(1-carboxylatovinyl)-alpha-D-glucosamine + phosphate in the intracellular. Phosphoenolpyruvate:UDP-N-acetyl-D-glucosamine 1-carboxyvinyl-transferase (EC 2.5.1.7), encoded by RTCIAT899_CH00725 or RTCIAT899_CH15875 or RTCIAT899_PC03305. KEGG R00660.
- H(+) + undecaprenyldiphosphonato-N-acetyl-(N-acetylglucosaminyl)muramoyl-L-alanyl-gamma-D-glutamyl-L-lysyl-D-alanyl-D-alanine + UDP <-> undecaprenyldiphosphonato-N-acetylmuramoyl-L-alanyl-D-gamma-glutamyl-L-lysyl-D-alanyl-D-alanine + UDP-N-acetyl-alpha-D-glucosamine(2-) in the intracellular. UDP-N-acetyl-D-glucosamine:N-acetyl-alpha-D-muramyl(oyl-L-Ala-gamma-D-Glu-L-Lys-D-Ala-D-Ala)-diphosphoundecaprenol 4-beta-N-acetylglucosaminlytransferase (EC 2.4.1.227), encoded by RTCIAT899_CH11360. KEGG R05662, R06173.